# De Novo Triacylglycerol Biosynthesis TG(18:1(11Z)/18:1(9Z)/18:3(9Z,12Z,15Z)) (SMP0021843, PW022718)

Organism: Homo sapiens
Category: Metabolic

## Description
A triglyceride (TG, triacylglycerol, TAG, or triacylglyceride) is an ester derived from glycerol and three fatty acids. Triglycerides are the main constituents of body fat in humans and other animals, as well as vegetable fat. They are also present in the blood to enable the bidirectional transference of adipose fat and blood glucose from the liver, and are a major component of human skin oils. (Wikipedia) De novo biosynthesis of triglycerides is also known as the phosphatidic acid pathway, and it is mainly associated with the liver and adipose tissue. All membrane-localized enzymes are coloured dark green in the image. First, dihydroxyacetone phosphate (or glycerone phosphate) from glycolysis is used by the cytosolic enzyme glycerol-3-phosphate dehydrogenase [NAD(+)] to synthesize sn-glycerol 3-phosphate. Second, the mitochondrial outer membrane enzyme glycerol-3-phosphate acyltransferase esterifies an acyl-group to the sn-1 position of sn-glycerol 3-phosphate to form 1-acyl-sn-glycerol 3-phosphate (lysophosphatidic acid or LPA). The next three steps are localized to the endoplasmic reticulum membrane. The enzyme 1-acyl-sn-glycerol-3-phosphate acyltransferase converts LPA into phosphatidic acid (1,2-diacyl-sn-glycerol 3-phosphate) by esterifying an acyl-group to the sn-2 position of the glycerol backbone. Next, magnesium-dependent phosphatidate phosphatase catalyzes the conversion of phosphatidic acid into diacylglycerol. Last, the enzyme diacylglycerol O-acyltransferase synthesizes triacylglycerol from diacylglycerol and a fatty acyl-CoA.

## Proteins
Glycerol-3-phosphate acyltransferase 1, mitochondrial (GPAM, Q9HCL2); Glycerol-3-phosphate dehydrogenase [NAD(+)], cytoplasmic (GPD1, P21695); 1-acyl-sn-glycerol-3-phosphate acyltransferase alpha (AGPAT1, Q99943); Diacylglycerol O-acyltransferase 1 (DGAT1, O75907); Phosphatidate phosphatase LPIN1 (LPIN1, Q14693)

## Metabolites
Coenzyme A; DG(18:1(11Z)/18:1(9Z)/0:0); Dihydroxyacetone phosphate; Glycerol 3-phosphate; Hydrogen Ion; LPA(18:1(11Z)/0:0); NAD; NADH; Oleoyl-CoA; PA(18:1(11Z)/18:1(9Z)); Phosphate; TG(18:1(11Z)/18:1(9Z)/18:3(9Z,12Z,15Z)); Water; alpha-Linolenoyl-CoA; cis-Vaccenoyl-CoA

## Steps
1. NADH + Dihydroxyacetone phosphate + Hydrogen Ion => NAD + Glycerol 3-phosphate; catalyst: Glycerol-3-phosphate dehydrogenase [NAD(+)], cytoplasmic (GPD1)
2. Glycerol 3-phosphate + cis-Vaccenoyl-CoA => Coenzyme A + LPA(18:1(11Z)/0:0); catalyst: Glycerol-3-phosphate acyltransferase 1, mitochondrial (GPAM)
3. Oleoyl-CoA + LPA(18:1(11Z)/0:0) => Coenzyme A + PA(18:1(11Z)/18:1(9Z)); catalyst: 1-acyl-sn-glycerol-3-phosphate acyltransferase alpha (AGPAT1)
4. Water + PA(18:1(11Z)/18:1(9Z)) => DG(18:1(11Z)/18:1(9Z)/0:0) + Phosphate; catalyst: Phosphatidate phosphatase LPIN1 (LPIN1)
5. DG(18:1(11Z)/18:1(9Z)/0:0) + alpha-Linolenoyl-CoA => Coenzyme A + TG(18:1(11Z)/18:1(9Z)/18:3(9Z,12Z,15Z)); catalyst: Diacylglycerol O-acyltransferase 1 (DGAT1)

## Linked pathways
Glycolysis via Dihydroxyacetone phosphate

## References
PMID 18238778, PMID 21873652, PMID 16214399, PMID 8944226, PMID 24549054, PMID 7772607, PMID 14702039, PMID 17974005